Pantothenate and CoA biosynthesis - Streptococcus suis 05ZYH33 (serotype 2)
KEGG pathway ssu00770
Organism: Streptococcus suis 05ZYH33 (serotype 2) (Prokaryotes > Bacteria > Bacilli > Streptococcus)
The steps and any description are KEGG's general ones. This genome's genes are matched to them by orthology.
Class: Metabolism > Metabolism of cofactors and vitamins

Coenzyme A biosynthesis, pantothenate => CoA (module M00120, complete in this genome)
Step 1: Pantothenate => D-4'-Phosphopantothenate. ATP + Pantothenate <=> ADP + D-4'-Phosphopantothenate (R03018, EC 2.7.1.33). Catalysed by type I pantothenate kinase: SSU05_1088.
Step 2: D-4'-Phosphopantothenate => (R)-4'-Phosphopantothenoyl-L-cysteine. CTP + D-4'-Phosphopantothenate + L-Cysteine <=> CMP + Diphosphate + (R)-4'-Phosphopantothenoyl-L-cysteine (R04231, EC 6.3.2.5). Catalysed by phosphopantothenate---cysteine ligase (CTP): SSU05_0689.
Step 3: (R)-4'-Phosphopantothenoyl-L-cysteine => Pantetheine 4'-phosphate. (R)-4'-Phosphopantothenoyl-L-cysteine <=> Pantetheine 4'-phosphate + CO2 (R03269, EC 4.1.1.36). Catalysed by phosphopantothenoylcysteine decarboxylase: SSU05_0688.
Step 4: Pantetheine 4'-phosphate <=> Dephospho-CoA. ATP + Pantetheine 4'-phosphate <=> Diphosphate + Dephospho-CoA (R03035, EC 2.7.7.3). Catalysed by pantetheine-phosphate adenylyltransferase: SSU05_1680.
Step 5: Dephospho-CoA => CoA. ATP + Dephospho-CoA <=> ADP + CoA (R00130, EC 2.7.1.24). Catalysed by dephospho-CoA kinase: SSU05_1395.

Further reactions
* 2-Dehydropantoate <=> (R)-Pantoate. (R)-Pantoate + NADP+ <=> 2-Dehydropantoate + NADPH + H+ (R02472, EC 1.1.1.169). Catalysed by 2-dehydropantoate 2-reductase: SSU05_1324.
* L-Valine <=> 3-Methyl-2-oxobutanoic acid. L-Valine + 2-Oxoglutarate <=> 3-Methyl-2-oxobutanoic acid + L-Glutamate (R01214, EC 2.6.1.42). Catalysed by branched-chain amino acid aminotransferase: SSU05_0767.
* CoA + Apo-[acyl-carrier protein] => Acyl-carrier protein + Adenosine 3',5'-bisphosphate. CoA + Apo-[acyl-carrier protein] <=> Adenosine 3',5'-bisphosphate + Acyl-carrier protein (R01625, EC 2.7.8.7). Catalysed by holo-[acyl-carrier protein] synthase: SSU05_1813.
* Pyruvate => (S)-2-Acetolactate. (S)-2-Acetolactate + CO2 <=> 2 Pyruvate (R00226, EC 2.2.1.6). Catalysed by acetolactate synthase I/II/III large subunit: SSU05_1888; acetolactate synthase I/III small subunit: SSU05_1887.
* (S)-2-Acetolactate => (R)-2,3-Dihydroxy-3-methylbutanoate. (R)-2,3-Dihydroxy-3-methylbutanoate + NADP+ <=> (S)-2-Acetolactate + NADPH + H+ (R04439, EC 1.1.1.86). Catalysed by ketol-acid reductoisomerase: SSU05_1886.
* (R)-2,3-Dihydroxy-3-methylbutanoate => 3-Methyl-2-oxobutanoic acid. (R)-2,3-Dihydroxy-3-methylbutanoate <=> 3-Methyl-2-oxobutanoic acid + H2O (R04441, EC 4.2.1.9). Catalysed by dihydroxy-acid dehydratase: SSU05_1892.
* Pantetheine => Pantetheine 4'-phosphate. ATP + Pantetheine <=> ADP + Pantetheine 4'-phosphate (R02971, EC 2.7.1.33). Catalysed by type I pantothenate kinase: SSU05_1088.
* N-((R)-Pantothenoyl)-L-cysteine => (R)-4'-Phosphopantothenoyl-L-cysteine. ATP + N-((R)-Pantothenoyl)-L-cysteine <=> ADP + (R)-4'-Phosphopantothenoyl-L-cysteine (R04391, EC 2.7.1.33). Catalysed by type I pantothenate kinase: SSU05_1088.

Modules complete in this genome
* Valine/isoleucine biosynthesis, pyruvate => valine / 2-oxobutanoate => isoleucine (M00019)
* Coenzyme A biosynthesis, pantothenate => CoA (M00120)
